One subsystem of Path2Models BMID000000142261, a genome-scale metabolic model of Chlamydia psittaci MN: 7 reactions and 1 gene.
The model assigns no subsystems; reactions are grouped by the KEGG pathway of their KEGG reaction, so a group may be only a fragment of its pathway. Arrows are two-way because the pipeline did not curate directions.

- 3-methyl-2-oxobutanoate + L-alanine zwitterion ⇌ L-valine zwitterion + pyruvate in the intracellular. L-Valine:pyruvate aminotransferase (EC 2.6.1.66), encoded by B599_0901. KEGG R01215.
- H(+) + NADH(2-) + NH4(+) + 3-methyl-2-oxobutanoate ⇌ L-valine zwitterion + H2O + NAD(+) in the intracellular. L-Valine:NAD+ oxidoreductase(deaminating) (EC 1.4.1.23, 1.4.1.9), encoded by B599_0901. KEGG R01434.
- H(+) + NADH(2-) + NH4(+) + 4-methyl-2-oxopentanoate ⇌ L-leucine zwitterion + H2O + NAD(+) in the intracellular. L-leucine:NAD+ oxidoreductase (deaminating) (EC 1.4.1.9), encoded by B599_0901. KEGG R01088.
- 4-methyl-2-oxopentanoate + L-glutamate ⇌ L-leucine zwitterion + 2-oxoglutarate in the intracellular. L-Leucine:2-oxoglutarate aminotransferase (EC 2.6.1.42, 2.6.1.6, 2.6.1.67), encoded by B599_0901. KEGG R01090.
- 3-methyl-2-oxobutanoate + L-glutamate ⇌ L-valine zwitterion + 2-oxoglutarate in the intracellular. L-Valine:2-oxoglutarate aminotransferase (EC 2.6.1.42, 2.6.1.6), encoded by B599_0901. KEGG R01214.
- 2-oxoglutarate + L-isoleucine zwitterion ⇌ (S)-3-methyl-2-oxovalerate + L-glutamate in the intracellular. L-Isoleucine:2-oxoglutarate aminotransferase (EC 2.6.1.42, 2.6.1.67), encoded by B599_0901. KEGG R02199.
- H2O + L-isoleucine zwitterion + NAD(+) ⇌ H(+) + NADH(2-) + NH4(+) + (S)-3-methyl-2-oxovalerate in the intracellular. L-Isoleucine:NAD+ oxidoreductase(deaminating) (EC 1.4.1.9), encoded by B599_0901. KEGG R02196.

Subsystem: Valine, leucine and isoleucine biosynthesis